AGORA 1.03 Bacteroides vulgatus ATCC 8482: Pyruvate metabolism
Organism: Bacteroides vulgatus ATCC 8482
15 reactions and 16 genes.

- acetaldehyde + CoA + NAD+ <=> Acetyl-CoA + H+ + NADH in the cytosol. acetaldehyde dehydrogenase (acetylating) (EC 1.2.1.10), no gene assigned.
- Acetyl-CoA + Carboxybiotin-carboxyl-carrier protein => Holocarboxylase (biotin covalent bound to Lys residue of apoC) + Malonyl-CoA in the cytosol. Acetyl-CoA:carbon-dioxide ligase (ADP-forming), encoded by (435590.12.peg.1574 or 435590.12.peg.3310) and (435590.12.peg.1574 or 435590.12.peg.3310).
- Acetyl-CoA + CO2 + Reduced ferredoxin <=> CoA + Oxidized ferredoxin + H+ + pyruvate in the cytosol. Pyruvate-flavodoxin oxidoreductase (EC 1.2.7.-), encoded by 435590.12.peg.4040.
- (R)-lactate + NAD+ <=> H+ + NADH + pyruvate in the cytosol. D-Lactate Dehydrogenase (EC 1.1.1.28), encoded by 435590.12.peg.2662.
- CoA + pyruvate => Acetyl-CoA + Formate in the cytosol. pyruvate formate lyase (EC 2.3.1.54), encoded by (435590.12.peg.1526 or 435590.12.peg.3074) or (435590.12.peg.3073 or 435590.12.peg.1525).
- Acetyl-CoA + phosphate <=> Acetyl phosphate + CoA in the cytosol. phosphotransacetylase (EC 2.3.1.8), encoded by 435590.12.peg.555.
- acetate + ATP <=> Acetyl phosphate + ADP in the cytosol. acetate kinase (EC 2.7.2.1, 2.7.2.15), encoded by 435590.12.peg.556.
- D-Glyceraldehyde + H+ + NADH <=> Glycerol + NAD+ in the cytosol. alcohol dehydrogenase (glycerol) (EC 1.1.1.21, 1.1.1.72), encoded by 435590.12.peg.812.
- butanol + NAD+ <=> Butanal + H+ + NADH in the cytosol. alcohol dehydrogenase (butanol) (EC 1.1.1, 1.1.1.-), encoded by 435590.12.peg.3213.
- 2 Ferricytochrome c + (R)-lactate => 2 Ferrocytochrome C + 2 H+ + pyruvate in the cytosol. D-Lactate dehydrogenase irreversible, encoded by 435590.12.peg.2662.
- H2O + (S)-lactaldehyde + NAD+ => 2 H+ + (S)-lactate + NADH in the cytosol. Lactaldehyde Dehydrogenase (EC 1.2.1.22), encoded by 435590.12.peg.1917.
- (R)-lactate + Ubiquinone-8 => pyruvate + Ubiquinol-8 in the cytosol. D-lactate dehydrogenase, encoded by 435590.12.peg.2662.
- (S)-malate(2-) + NADP+ => CO2 + NADPH + pyruvate in the cytosol. Malic Enzyme (NADP) (EC 1.1.1.40), encoded by 435590.12.peg.251.
- Dihydroxyacetone phosphate => methylglyoxal + phosphate in the cytosol. Methylglyoxal Synthase (EC 4.2.3.3), encoded by 435590.12.peg.3749.
- Reduced glutathione + methylglyoxal => (R)-S-lactoylglutathionate(1-) in the cytosol. Lactoylglutathione Lyase (EC 4.4.1.5), encoded by 435590.12.peg.3132.

Genes: 435590.12.peg.1574, 435590.12.peg.3310, 435590.12.peg.556, 435590.12.peg.812, 435590.12.peg.3213, 435590.12.peg.2662, 435590.12.peg.1917, 435590.12.peg.3132, 435590.12.peg.251, 435590.12.peg.3749, 435590.12.peg.1526, 435590.12.peg.3074, 435590.12.peg.3073, 435590.12.peg.1525, 435590.12.peg.4040, 435590.12.peg.555